Nucleotide excision repair - Pectobacterium atrosepticum SCRI1043
KEGG pathway eca03420
Organism: Pectobacterium atrosepticum SCRI1043 (Prokaryotes > Bacteria > Enterobacteria > Pectobacterium)
Derived from the reference map by orthology, which does not show that the pathway is active here.
Class: Genetic Information Processing > Replication and repair

Nucleotide excision repair (NER) is a mechanism to recognize and repair bulky DNA damage caused by compounds, environmental carcinogens, and exposure to UV-light. In humans hereditary defects in the NER pathway are linked to at least three diseases: xeroderma pigmentosum (XP), Cockayne syndrome (CS), and trichothiodystrophy (TTD). The repair of damaged DNA involves at least 30 polypeptides within two different sub-pathways of NER known as transcription-coupled repair (TCR-NER) and global genome repair (GGR-NER). TCR refers to the expedited repair of lesions located in the actively transcribed strand of genes by RNA polymerase II (RNAP II). In GGR-NER the first step of damage recognition involves XPC-hHR23B complex together with XPE complex (in prokaryotes, uvrAB complex). The following steps of GGR-NER and TCR-NER are similar.

## Genes
mfd (ECA1821): transcription-repair coupling factor [K03723; EC 5.6.2.4]
uvrA (ECA3689): excision nuclease subunit A [K03701]
uvrB (ECA2820): excision nuclease ABC subunit B [K03702]
uvrC (ECA2881): excinuclease ABC subunit C [K03703]
uvrD (ECA4179): DNA helicase II [K03657; EC 5.6.2.4]
polA (ECA0021): putative DNA polymerase I [K02335; EC 2.7.7.7]
ligA (ECA3583): DNA ligase [K01972; EC 6.5.1.2]
ECA0043: putative DNA ligase [K01972; EC 6.5.1.2]
